Pantothenate and CoA biosynthesis in Bifidobacterium dentium
Subsystem of 1689.0 (lanl/friendlyNets), a genome-scale metabolic model of Bifidobacterium dentium. It holds 15 reactions and 9 genes.
The model file names no subsystems; reactions are grouped by the subsystem or pathway that their identifiers have in BiGG, VMH, KEGG or MetaCyc, so a group may be only a fragment of its pathway.

- apo-ACP + CoA <-> Adenosine 3-5-bisphosphate + ACP in the cytosol. CoA:apo-[acyl-carrier-protein] pantetheinephosphotransferase (EC 2.7.8.-, 2.7.8.7), encoded by QTL80049.1.
- PAN + ATP -> ADP + H+ + 4-phosphopantothenate in the cytosol. ATP:pantothenate 4'-phosphotransferase (EC 2.7.1.33), encoded by QTL80275.1.
- CTP + L-Cysteine + 4-phosphopantothenate -> (R)-4'-Phosphopantothenoyl-L-cysteine + PPi + CMP + 2 H+ in the cytosol. (R)-4'-Phosphopantothenate:L-cysteine ligase (EC 6.3.2.5), encoded by QTL80276.1.
- H+ + (R)-4'-Phosphopantothenoyl-L-cysteine -> CO2 + Phosphopantetheine in the cytosol. N-[(R)-4'-Phosphopantothenoyl]-L-cysteine carboxy-lyase (EC 4.1.1.36), encoded by QTL80276.1.
- Phosphopantetheine + ATP -> PPi + Dephospho-CoA in the cytosol. ATP:pantetheine-4'-phosphate adenylyltransferase (EC 2.7.7.3), encoded by QTL80016.1.
- Dephospho-CoA + ATP -> ADP + CoA + H+ in the cytosol. ATP:dephospho-CoA 3'-phosphotransferase (EC 2.7.1.24), encoded by QTL80485.1.
- ATP + L-Cysteine + 4-phosphopantothenate -> PPi + AMP + 2 H+ + (R)-4'-Phosphopantothenoyl-L-cysteine in the cytosol. (R)-4'-Phosphopantothenate:L-cysteine ligase (EC 6.3.2.5, 6.3.2.51), encoded by QTL80276.1.
- N-Pantothenoylcysteine + ATP -> ADP + H+ + (R)-4'-Phosphopantothenoyl-L-cysteine in the cytosol. ATP:pantothenate 4'-phosphotransferase (EC 2.7.1.33), encoded by QTL80275.1.
- Pantoate + NADP <-> 2-Dehydropantoate + NADPH + H+ in the cytosol. (R)-Pantoate:NADP+ 2-oxidoreductase (EC 1.1.1.169), encoded by QTL80299.1.
- Pantetheine + ATP -> ADP + H+ + Phosphopantetheine in the cytosol. ATP:pantothenate 4'-phosphotransferase (EC 2.7.1.33, 2.7.1.34), encoded by QTL80275.1.
- ALCTT + NADPH + H+ <-> NADP + 2,3-Dihydroxy-isovalerate in the cytosol. 2,3-Dihydroxy-3-methylbutanoate:NADP+ oxidoreductase (isomerizing) (EC 1.1.1.86), encoded by QTL79848.1 or QTL79849.1.
- 2,3-Dihydroxy-isovalerate -> 3-Methyl-2-oxobutanoate + H2O in the cytosol. 2,3-Dihydroxy-3-methylbutanoate hydro-lyase (EC 4.2.1.9), encoded by QTL80343.1.
- H2O + 3-Methyl-2-oxobutanoate + 5-10-Methylenetetrahydrofolate -> Tetrahydrofolate + 2-Dehydropantoate in the cytosol. 5,10-Methylenetetrahydrofolate:3-methyl-2-oxobutanoate hydroxymethyltransferase (EC 2.1.2.11), no gene assigned.
- ATP + Pantoate -> ADP + H+ + (2R)-2-hydroxy-3,3-dimethyl-4-(phosphonatooxy)butanoate in the cytosol. ATP:(R)-pantoate 4-phosphotransferase (EC 2.7.1.169), no gene assigned.
- (2R)-2-hydroxy-3,3-dimethyl-4-(phosphonatooxy)butanoate + ATP + beta-Alanine -> PPi + AMP + 2 H+ + 4-phosphopantothenate in the cytosol. (R)-4-phosphopantoate:beta-alanine ligase (AMP-forming) (EC 6.3.2.36), no gene assigned.